EhepatopenaeiTH1 (maureencarey/paradigm): Cell Envelope Biosynthesis
Organism: an organism or community that the file does not name
14 reactions and 4 genes.
The model file names no subsystems; reactions are grouped by the subsystem or pathway that their identifiers have in BiGG, VMH, KEGG or MetaCyc, so a group may be only a fragment of its pathway.

1. Acyl-[acyl-carrier-protein] synthetase  (n-C18:1) (AACPS5)
   Acyl carrier protein + ATP + Octadecenoate (n-C18:1) → AMP + Cis-octadec-11-enoyl-[acyl-carrier protein] (n-C18:1) + Diphosphate  (cytosol)
   Genes: EHP00_2001-t39_1-p1

2. Acyl-[acyl-carrier-protein] synthetase  (n-C18:0) (AACPS6), EC 6.2.1.20
   Acyl carrier protein + ATP + Octadecanoate (n-C18:0) → AMP + Octadecanoyl-ACP (n-C18:0ACP) + Diphosphate  (cytosol)
   Genes: EHP00_2001-t39_1-p1

3. Acyl-[acyl-carrier-protein] synthetase  (n-C8:0) (AACPS9), EC 6.2.1.
   Acyl carrier protein + ATP + Octanoate (n-C8:0) → AMP + Octanoyl-ACP (n-C8:0ACP) + Diphosphate  (cytosol)
   Genes: EHP00_2001-t39_1-p1

4. Mannose-1-phosphate guanylyltransferase (GDP) (MAN1PT2), EC 2.7.7.22
   GDP + H+ + D-Mannose 1-phosphate → GDP-D-mannose + Phosphate  (cytosol)
   Genes: EHP00_566-t39_1-p1

5. Acyl-[acyl-carrier-protein] synthetase (n-C14:0) (AACPS1), EC 6.2.1.20
   Acyl carrier protein + ATP + Tetradecanoate (n-C14:0) → AMP + Myristoyl-ACP (n-C14:0ACP) + Diphosphate  (cytosol)
   Genes: EHP00_2001-t39_1-p1

6. Acyl-[acyl-carrier-protein] synthetase  (n-C16:0) (AACPS3), EC 6.2.1.20
   Acyl carrier protein + ATP + Hexadecanoate (n-C16:0) → AMP + Palmitoyl-ACP (n-C16:0ACP) + Diphosphate  (cytosol)
   Genes: EHP00_2001-t39_1-p1

7. Acyl-[acyl-carrier-protein] synthetase  (n-C16:1) (AACPS4)
   Acyl carrier protein + ATP + Hexadecenoate (n-C16:1) → AMP + Cis-hexadec-9-enoyl-[acyl-carrier protein] (n-C16:1) + Diphosphate  (cytosol)
   Genes: EHP00_2001-t39_1-p1

8. Acyl-[acyl-carrier-protein] synthetase  (n-C12:0) (AACPS7), EC 6.2.1.
   Acyl carrier protein + ATP + Dodecanoate (n-C12:0) → AMP + Dodecanoyl-ACP (n-C12:0ACP) + Diphosphate  (cytosol)
   Genes: EHP00_2001-t39_1-p1

9. UTP-glucose-1-phosphate uridylyltransferase (irreversible) (GALUi), EC 2.7.7.64, 2.7.7.9
   D-Glucose 1-phosphate + H+ + UTP → Diphosphate + UDPglucose  (cytosol)
   Genes: EHP00_61-t39_1-p1

10. Alpha-D-glucose cytidylyltransferase (G1PCTYT), EC 2.7.7.33
   CTP + D-Glucose 1-phosphate + H+ → CDP-glucose + Diphosphate  (cytosol)
   Genes: EHP00_566-t39_1-p1

11. Glucose-1-phosphate thymidylyltransferase (G1PTT), EC 2.7.7.24
   DTTP + D-Glucose 1-phosphate + H+ → DTDPglucose + Diphosphate  (cytosol)
   Genes: EHP00_566-t39_1-p1

12. Undecaprenyl phosphate 4-amino-4-deoxy L-arabinose synthase (UPLA4NT)
   Undecaprenyl phosphate + Uridine 5''-diphospho-{beta}-4-deoxy-4-amino-L-arabinose → Undecaprenyl phosphate-4-amino-4-deoxy-L-arabinose + UDP  (cytosol)
   Genes: EHP00_1918-t39_1-p1

13. Acyl-[acyl-carrier-protein] synthetase  (n-C14:1) (AACPS2), EC 6.2.1.20
   Acyl carrier protein + ATP + Tetradecenoate (n-C14:1) → AMP + Diphosphate + Cis-tetradec-7-enoyl-[acyl-carrier protein] (n-C14:1)  (cytosol)
   Genes: EHP00_2001-t39_1-p1

14. Acyl-[acyl-carrier-protein] synthetase  (n-C10:0) (AACPS8), EC 6.2.1.20
   Acyl carrier protein + ATP + Decanoate (n-C10:0) → AMP + Decanoyl-ACP (n-C10:0ACP) + Diphosphate  (cytosol)
   Genes: EHP00_2001-t39_1-p1